One subsystem of SRR9222180.asm1 (Gibbons-Lab/2021_microbiome_course_data), a genome-scale metabolic model of an organism or community that the file does not name: 3 reactions and 2 genes.
The model file names no subsystems; reactions are grouped by the subsystem or pathway that their identifiers have in BiGG, VMH, KEGG or MetaCyc, so a group may be only a fragment of its pathway.

1. Transport by Glut-5 Transporter into Extracellular Space
   D-Glucarate [extracellular space] <=> D-Glucarate [cytosol]

2. Glycerol kinase (reversible)
   ATP + Glycerol => ADP + Glycerol 3-phosphate + H+  (cytosol)
   Genes: k141_585_13

3. NAD diphosphatase, peroxisomal
   H2O + NAD+ <=> AMP + NMN + 2 H+  (cytosol)
   Genes: k141_522_5

Subsystem: Lipid Metabolism